reactive oxygen species degradation in Citrobacter portucalensis
Subsystem of Citrobacter_portucalensis_Metacyc (JunGeng/Microbiota-D3), a genome-scale metabolic model of Citrobacter portucalensis. It holds 3 reactions and 6 genes.

- 2 glutathione + hydrogen peroxide -> glutathione disulfide + 2 H2O in the system. glutathione peroxidase (EC 1.11.1.9), encoded by WP_003832585.1.
- 2 hydrogen peroxide -> oxygen + 2 H2O in the system. catalase (EC 1.11.1.6, 1.11.1.21), encoded by katG [WP_032945632.1] or WP_079933926.1.
- 2 H+ + 2 superoxide -> hydrogen peroxide + oxygen in the system. superoxide dismutase (EC 1.15.1.1), encoded by sodB [WP_003029205.1] or sodA [WP_003825239.1] or WP_060682257.1.

Genes: WP_003832585.1, katG, WP_079933926.1, sodB, sodA, WP_060682257.1